Membrane Lipid Metabolism in an organism or community that the file does not name
Subsystem of Pseudomonas_GM17_pacbio.gbk_genome_proteins_newids (pranjan77/syncom_tests), a genome-scale metabolic model of an organism or community that the file does not name. It holds 20 reactions and 19 genes.
The model file names no subsystems; reactions are grouped by the subsystem or pathway that their identifiers have in BiGG, VMH, KEGG or MetaCyc, so a group may be only a fragment of its pathway.

1. Acyl-CoA dehydrogenase (butanoyl-CoA), EC 1.3.3.6, 1.3.8.1, 1.3.8.7, 1.3.99.-, 1.3.99.3
   Butanoyl-CoA + Flavin adenine dinucleotide oxidized => Crotonoyl-CoA + Flavin adenine dinucleotide reduced  (cytosol)
   Genes: Pseudomonas_GM17_pacbio_PROKKA_00917 or Pseudomonas_GM17_pacbio_PROKKA_01146 or Pseudomonas_GM17_pacbio_PROKKA_02422 or Pseudomonas_GM17_pacbio_PROKKA_03128 or Pseudomonas_GM17_pacbio_PROKKA_03370

2. 3-hydroxyacyl-CoA dehydratase (3-hydroxybutanoyl-CoA), EC 4.2.1.150, 4.2.1.17, 4.2.1.55
   (S)-3-Hydroxybutanoyl-CoA <=> Crotonoyl-CoA + H2O  (cytosol)
   Genes: Pseudomonas_GM17_pacbio_PROKKA_02640 or Pseudomonas_GM17_pacbio_PROKKA_03127 or Pseudomonas_GM17_pacbio_PROKKA_03371

3. Acyl-CoA dehydrogenase (tetradecanoyl-CoA), EC 1.3.3.6, 1.3.8.7, 1.3.8.8, 1.3.8.9, 1.3.99.-, 1.3.99.3
   Flavin adenine dinucleotide oxidized + Tetradecanoyl-CoA (n-C14:0CoA) <=> Flavin adenine dinucleotide reduced + Trans-Tetradec-2-enoyl-CoA  (cytosol)
   Genes: Pseudomonas_GM17_pacbio_PROKKA_00075 or Pseudomonas_GM17_pacbio_PROKKA_00917 or Pseudomonas_GM17_pacbio_PROKKA_01146 or Pseudomonas_GM17_pacbio_PROKKA_02422 or Pseudomonas_GM17_pacbio_PROKKA_03370 or Pseudomonas_GM17_pacbio_PROKKA_04482

4. 3-hydroxyacyl-CoA dehydratase (3-hydroxytetradecanoyl-CoA), EC 4.2.1.17, 4.2.1.74
   (S)-3-Hydroxytetradecanoyl-CoA <=> H2O + Trans-Tetradec-2-enoyl-CoA  (cytosol)
   Genes: Pseudomonas_GM17_pacbio_PROKKA_00954 or Pseudomonas_GM17_pacbio_PROKKA_02640 or Pseudomonas_GM17_pacbio_PROKKA_03127 or Pseudomonas_GM17_pacbio_PROKKA_03371

5. 3-ketoacyl-CoA thiolase
   3-Oxododecanoyl-CoA + Coenzyme A => Acetyl-CoA + Decanoyl-CoA (n-C10:0CoA)  (cytosol)
   Genes: Pseudomonas_GM17_pacbio_PROKKA_02641 or Pseudomonas_GM17_pacbio_PROKKA_03129

6. Acetyl-CoA C-acetyltransferase, EC 2.3.1.9
   2 Acetyl-CoA <=> Acetoacetyl-CoA + Coenzyme A  (cytosol)
   Genes: Pseudomonas_GM17_pacbio_PROKKA_01036 or Pseudomonas_GM17_pacbio_PROKKA_02487 or Pseudomonas_GM17_pacbio_PROKKA_02869 or Pseudomonas_GM17_pacbio_PROKKA_04914 or Pseudomonas_GM17_pacbio_PROKKA_05742

7. Acetyl-CoA C-acyltransferase (butanoyl-CoA) (r), EC 2.3.1.16, 2.3.1.9
   Acetyl-CoA + Butanoyl-CoA <=> 3-Oxohexanoyl-CoA + Coenzyme A  (cytosol)
   Genes: Pseudomonas_GM17_pacbio_PROKKA_02487 or Pseudomonas_GM17_pacbio_PROKKA_04914

8. 3-hydroxyacyl-CoA dehydrogenase (3-oxohexanoyl-CoA), EC 1.1.1.211, 1.1.1.35
   3-Oxohexanoyl-CoA + H+ + Nicotinamide adenine dinucleotide - reduced <=> (S)-3-Hydroxyhexanoyl-CoA + Nicotinamide adenine dinucleotide  (cytosol)

9. 3-hydroxyacyl-CoA dehydratase (3-hydroxyhexanoyl-CoA), EC 4.2.1.17, 4.2.1.74
   (S)-3-Hydroxyhexanoyl-CoA <=> H2O + Trans-Hex-2-enoyl-CoA  (cytosol)
   Genes: Pseudomonas_GM17_pacbio_PROKKA_00954 or Pseudomonas_GM17_pacbio_PROKKA_02640 or Pseudomonas_GM17_pacbio_PROKKA_03127 or Pseudomonas_GM17_pacbio_PROKKA_03371

10. Acetyl-CoA C-acyltransferase (hexanoyl-CoA) (r), EC 2.3.1.9
   Acetyl-CoA + Hexanoyl-CoA (n-C6:0CoA) <=> 3-Oxooctanoyl-CoA + Coenzyme A  (cytosol)
   Genes: Pseudomonas_GM17_pacbio_PROKKA_02487 or Pseudomonas_GM17_pacbio_PROKKA_04914

11. Acetyl-CoA C-acyltransferase (octanoyl-CoA) (r), EC 2.3.1.16, 2.3.1.9
   Acetyl-CoA + Octanoyl-CoA (n-C8:0CoA) <=> 3-Oxodecanoyl-CoA + Coenzyme A  (cytosol)
   Genes: Pseudomonas_GM17_pacbio_PROKKA_02487 or Pseudomonas_GM17_pacbio_PROKKA_04914

12. Acetyl-CoA C-acyltransferase (decanoyl-CoA) (r), EC 2.3.1.9
   Acetyl-CoA + Decanoyl-CoA (n-C10:0CoA) <=> 3-Oxododecanoyl-CoA + Coenzyme A  (cytosol)
   Genes: Pseudomonas_GM17_pacbio_PROKKA_02487

13. 3-hydroxyacyl-CoA dehydrogenase (3-oxododecanoyl-CoA), EC 1.1.1.211, 1.1.1.35
   3-Oxododecanoyl-CoA + H+ + Nicotinamide adenine dinucleotide - reduced <=> (S)-3-Hydroxydodecanoyl-CoA + Nicotinamide adenine dinucleotide  (cytosol)

14. 3-hydroxyacyl-CoA dehydratase (3-hydroxydodecanoyl-CoA), EC 4.2.1.17, 4.2.1.74
   (S)-3-Hydroxydodecanoyl-CoA <=> Trans-Dodec-2-enoyl-CoA + H2O  (cytosol)
   Genes: Pseudomonas_GM17_pacbio_PROKKA_00954 or Pseudomonas_GM17_pacbio_PROKKA_02640 or Pseudomonas_GM17_pacbio_PROKKA_03127 or Pseudomonas_GM17_pacbio_PROKKA_03371

15. Acyl-CoA dehydrogenase (dodecanoyl-CoA), EC 1.3.3.6, 1.3.8.7, 1.3.8.8, 1.3.99.-, 1.3.99.3
   Dodecanoyl-CoA (n-C12:0CoA) + Flavin adenine dinucleotide oxidized <=> Trans-Dodec-2-enoyl-CoA + Flavin adenine dinucleotide reduced  (cytosol)
   Genes: Pseudomonas_GM17_pacbio_PROKKA_00075 or Pseudomonas_GM17_pacbio_PROKKA_00917 or Pseudomonas_GM17_pacbio_PROKKA_01146 or Pseudomonas_GM17_pacbio_PROKKA_02422 or Pseudomonas_GM17_pacbio_PROKKA_03370 or Pseudomonas_GM17_pacbio_PROKKA_04482

16. Acetyl-CoA C-acyltransferase (dodecanoyl-CoA) (r), EC 2.3.1.16, 2.3.1.9
   Acetyl-CoA + Dodecanoyl-CoA (n-C12:0CoA) <=> 3-Oxotetradecanoyl-CoA + Coenzyme A  (cytosol)
   Genes: Pseudomonas_GM17_pacbio_PROKKA_02487

17. 3-ketoacyl-CoA thiolase
   3-Oxotetradecanoyl-CoA + Coenzyme A => Acetyl-CoA + Dodecanoyl-CoA (n-C12:0CoA)  (cytosol)
   Genes: Pseudomonas_GM17_pacbio_PROKKA_02641 or Pseudomonas_GM17_pacbio_PROKKA_03129

18. Acetyl-CoA:oxalate CoA-transferase
   Acetyl-CoA + Oxalate <=> Acetate + Oxalyl-CoA  (cytosol)
   Genes: Pseudomonas_GM17_pacbio_PROKKA_01033

19. 3-hydroxyacyl-CoA dehydrogenase (3-oxotetradecanoyl-CoA), EC 1.1.1.211, 1.1.1.35
   3-Oxotetradecanoyl-CoA + H+ + Nicotinamide adenine dinucleotide - reduced <=> (S)-3-Hydroxytetradecanoyl-CoA + Nicotinamide adenine dinucleotide  (cytosol)

20. Acyl-CoA dehydrogenase (decanoyl-CoA), EC 1.3.99.3
   Decanoyl-CoA (n-C10:0CoA) + Flavin adenine dinucleotide oxidized <=> Trans-Dec-2-enoyl-CoA + Flavin adenine dinucleotide reduced  (cytosol)
   Genes: Pseudomonas_GM17_pacbio_PROKKA_00075 or Pseudomonas_GM17_pacbio_PROKKA_00917 or Pseudomonas_GM17_pacbio_PROKKA_01146 or Pseudomonas_GM17_pacbio_PROKKA_02422 or Pseudomonas_GM17_pacbio_PROKKA_03370 or Pseudomonas_GM17_pacbio_PROKKA_04482

Genes: Pseudomonas_GM17_pacbio_PROKKA_02641, Pseudomonas_GM17_pacbio_PROKKA_03129, Pseudomonas_GM17_pacbio_PROKKA_01036, Pseudomonas_GM17_pacbio_PROKKA_02487, Pseudomonas_GM17_pacbio_PROKKA_02869, Pseudomonas_GM17_pacbio_PROKKA_04914, Pseudomonas_GM17_pacbio_PROKKA_05742, Pseudomonas_GM17_pacbio_PROKKA_00917, Pseudomonas_GM17_pacbio_PROKKA_01146, Pseudomonas_GM17_pacbio_PROKKA_02422, Pseudomonas_GM17_pacbio_PROKKA_03128, Pseudomonas_GM17_pacbio_PROKKA_03370, Pseudomonas_GM17_pacbio_PROKKA_00075, Pseudomonas_GM17_pacbio_PROKKA_04482, Pseudomonas_GM17_pacbio_PROKKA_01033, Pseudomonas_GM17_pacbio_PROKKA_02640, Pseudomonas_GM17_pacbio_PROKKA_03127, Pseudomonas_GM17_pacbio_PROKKA_03371, Pseudomonas_GM17_pacbio_PROKKA_00954